A KEGG organism pathway
Organism: Esox lucius (northern pike) (Eukaryotes > Animals > Fishes > other Teleostei)
Projected from a reference pathway through KEGG orthologs, so not all of it need apply to this organism.

Reaction sequence 1:
1. Glycine => 5-Aminolevulinate. Succinyl-CoA + Glycine <=> 5-Aminolevulinate + CoA + CO2 (R00830, EC 2.3.1.37). Catalysed by 5-aminolevulinate synthase: alas1 (105013539), alas2 (105013802), 105029146.
2. 5-Aminolevulinate => Porphobilinogen. 2 5-Aminolevulinate <=> Porphobilinogen + 2 H2O (R00036, EC 4.2.1.24). Catalysed by porphobilinogen synthase: alad (105015038).
3. Porphobilinogen => Hydroxymethylbilane. 4 Porphobilinogen + H2O <=> Hydroxymethylbilane + 4 Ammonia (R00084, EC 2.5.1.61). Catalysed by hydroxymethylbilane synthase: hmbsa (105010811), hmbsb (105011804).
4. Hydroxymethylbilane => Uroporphyrinogen III. Hydroxymethylbilane <=> Uroporphyrinogen III + H2O (R03165, EC 4.2.1.75). Catalysed by uroporphyrinogen-III synthase: uros (105009360).
5. Uroporphyrinogen III => Coproporphyrinogen III. Uroporphyrinogen III <=> Coproporphyrinogen III + 4 CO2 (R03197, EC 4.1.1.37). Catalysed by uroporphyrinogen decarboxylase: urod (105022706).
6. Coproporphyrinogen III => Protoporphyrinogen IX. Coproporphyrinogen III + Oxygen <=> Protoporphyrinogen IX + 2 CO2 + 2 H2O (R03220, EC 1.3.3.3). Catalysed by coproporphyrinogen III oxidase: cpox (105007740).
7. Protoporphyrinogen IX => Protoporphyrin. Protoporphyrinogen IX + 3 Oxygen <=> Protoporphyrin + 3 Hydrogen peroxide (R03222, EC 1.3.3.4). Catalysed by protoporphyrinogen/coproporphyrinogen III oxidase: ppox (105019144).
8. Protoporphyrin => Heme. Protoporphyrin + Fe2+ <=> Heme + 2 H+ (R00310, EC 4.98.1.1). Catalysed by protoporphyrin/coproporphyrin ferrochelatase: fech (105020528).

Reaction sequence 2:
1. L-Tryptophan => L-Formylkynurenine. L-Tryptophan + Oxygen <=> L-Formylkynurenine (R00678, EC 1.13.11.11, 1.13.11.52). Catalysed by tryptophan 2,3-dioxygenase: tdo2a (105027635); indoleamine 2,3-dioxygenase: ido1 (105014035).
2. L-Formylkynurenine => L-Kynurenine. L-Formylkynurenine + H2O <=> Formate + L-Kynurenine (R01959, EC 3.5.1.9). Catalysed by arylformamidase: afmid (105012020).
3. L-Kynurenine => 3-Hydroxy-L-kynurenine. L-Kynurenine + Oxygen + NADPH + H+ <=> 3-Hydroxy-L-kynurenine + NADP+ + H2O (R01960, EC 1.14.13.9). Catalysed by kynurenine 3-monooxygenase: kmo (105005726).
4. 3-Hydroxy-L-kynurenine => 3-Hydroxyanthranilate. 3-Hydroxy-L-kynurenine + H2O <=> 3-Hydroxyanthranilate + L-Alanine (R02668, EC 3.7.1.3). Catalysed by kynureninase: kynu (105022544).
5. 3-Hydroxyanthranilate => 2-Amino-3-carboxymuconate semialdehyde. 3-Hydroxyanthranilate + Oxygen <=> 2-Amino-3-carboxymuconate semialdehyde (R02665, EC 1.13.11.6). Catalysed by 3-hydroxyanthranilate 3,4-dioxygenase: haao (105029925).
6. 2-Amino-3-carboxymuconate semialdehyde => Quinolinate. Quinolinate + H2O <=> 2-Amino-3-carboxymuconate semialdehyde (R04293). Non-enzymatic.
7. Quinolinate => Nicotinate D-ribonucleotide. Nicotinate D-ribonucleotide + Diphosphate + CO2 <=> Quinolinate + 5-Phospho-alpha-D-ribose 1-diphosphate (R03348, EC 2.4.2.19). Catalysed by nicotinate-nucleotide pyrophosphorylase (carboxylating): qprt (105021602).
8. Nicotinate D-ribonucleotide => Deamino-NAD+. ATP + Nicotinate D-ribonucleotide <=> Diphosphate + Deamino-NAD+ (R03005, EC 2.7.7.1, 2.7.7.18). Catalysed by nicotinamide mononucleotide adenylyltransferase: nmnat2 (105018116), nmnat3 (105021144), nmnat1 (105022961).
9. Deamino-NAD+ => NAD+. ATP + Deamino-NAD+ + L-Glutamine + H2O <=> AMP + Diphosphate + NAD+ + L-Glutamate (R00257, EC 6.3.5.1). Catalysed by NAD+ synthase (glutamine-hydrolysing): nadsyn1 (105017272).

Reaction sequence 3 (genes listed for only part of it):
1. 4-Hydroxybenzoate + all-trans-Polyprenyl diphosphate => 4-Hydroxy-3-polyprenylbenzoate. all-trans-Polyprenyl diphosphate + 4-Hydroxybenzoate <=> 4-Hydroxy-3-polyprenylbenzoate + Diphosphate (R05000, EC 2.5.1.39). Catalysed by 4-hydroxybenzoate polyprenyltransferase: coq2 (105014679).
2. 4-Hydroxy-3-polyprenylbenzoate => 3,4-Dihydroxy-5-polyprenylbenzoate. 4-Hydroxy-3-polyprenylbenzoate + 2 Reduced [2Fe-2S] ferredoxin + Oxygen + 2 H+ <=> 3,4-Dihydroxy-5-polyprenylbenzoate + 2 Oxidized [2Fe-2S] ferredoxin + H2O (R08770, EC 1.14.15.45). Catalysed by 4-hydroxy-3-polyprenylbenzoate 5-hydroxylase / 2-methoxy-6-polyprenylphenol 4-hydroxylase: coq6 (105026441).
3. 3,4-Dihydroxy-5-polyprenylbenzoate => 3-Methoxy-4-hydroxy-5-polyprenylbenzoate. 3,4-Dihydroxy-5-polyprenylbenzoate + S-Adenosyl-L-methionine <=> 3-Methoxy-4-hydroxy-5-polyprenylbenzoate + S-Adenosyl-L-homocysteine (R08771, EC 2.1.1.114). Catalysed by polyprenyldihydroxybenzoate methyltransferase / 3-demethylubiquinol 3-O-methyltransferase: coq3 (105028972).
4. 3-Methoxy-4-hydroxy-5-polyprenylbenzoate => 2-Polyprenyl-6-methoxyphenol. 3-Methoxy-4-hydroxy-5-polyprenylbenzoate <=> 2-Polyprenyl-6-methoxyphenol + CO2 (R08772, EC 4.1.1.130). Catalysed by 4-hydroxy-3-methoxy-5-polyprenylbenzoate decarboxylase: coq4 (105015033).
5. 2-Polyprenyl-6-methoxyphenol => 2-Methoxy-6-all-trans-polyprenyl-1,4-benzoquinol. 2-Polyprenyl-6-methoxyphenol + 2 Reduced [2Fe-2S] ferredoxin + Oxygen + 2 H+ <=> 2-Methoxy-6-all-trans-polyprenyl-1,4-benzoquinol + 2 Oxidized [2Fe-2S] ferredoxin + H2O (R13426, EC 1.14.15.46). Catalysed by 4-hydroxy-3-polyprenylbenzoate 5-hydroxylase / 2-methoxy-6-polyprenylphenol 4-hydroxylase: coq6.
6. 2-Methoxy-6-all-trans-polyprenyl-1,4-benzoquinol => 5-Methoxy-2-methyl-3-(all-trans-polyprenyl)benzene-1,4-diol. S-Adenosyl-L-methionine + 2-Methoxy-6-all-trans-polyprenyl-1,4-benzoquinol <=> S-Adenosyl-L-homocysteine + 5-Methoxy-2-methyl-3-(all-trans-polyprenyl)benzene-1,4-diol (R09737, EC 2.1.1.201). Catalysed by 2-methoxy-6-polyprenyl-1,4-benzoquinol methylase: coq5 (105014056).
7. 5-Methoxy-2-methyl-3-(all-trans-polyprenyl)benzene-1,4-diol => 2-Polyprenyl-3-methyl-6-methoxy-1,4-benzoquinone. Reaction R13456. No gene is listed for this step.
8. 2-Polyprenyl-3-methyl-6-methoxy-1,4-benzoquinone => 2-Polyprenyl-3-methyl-5-hydroxy-6-methoxy-1,4-benzoquinone. 2-Polyprenyl-3-methyl-6-methoxy-1,4-benzoquinone + NADH + Oxygen <=> 2-Polyprenyl-3-methyl-5-hydroxy-6-methoxy-1,4-benzoquinone + NAD+ + H2O (R13408, EC 1.14.13.253). Catalysed by 3-demethoxyubiquinone 3-hydroxylase (NADH): coq7 (105012220).
9. 2-Polyprenyl-3-methyl-5-hydroxy-6-methoxy-1,4-benzoquinone => Ubiquinone. 2-Polyprenyl-3-methyl-5-hydroxy-6-methoxy-1,4-benzoquinone + S-Adenosyl-L-methionine <=> Ubiquinone + S-Adenosyl-L-homocysteine (R08781, EC 2.1.1.64). Catalysed by polyprenyldihydroxybenzoate methyltransferase / 3-demethylubiquinol 3-O-methyltransferase: coq3.

Reaction sequence 4:
1. IMP => N6-(1,2-Dicarboxyethyl)-AMP. GTP + IMP + L-Aspartate <=> GDP + Orthophosphate + N6-(1,2-Dicarboxyethyl)-AMP (R01135, EC 6.3.4.4). Catalysed by adenylosuccinate synthase: adss2l (105010941), 105017613, adss2 (105021232), adss1 (109614557).
2. N6-(1,2-Dicarboxyethyl)-AMP => AMP. N6-(1,2-Dicarboxyethyl)-AMP <=> Fumarate + AMP (R01083, EC 4.3.2.2). Catalysed by adenylosuccinate lyase: adsl (105029668).
3. AMP => ADP. ATP + AMP <=> 2 ADP (R00127, EC 2.7.4.3). Catalysed by adenylate kinase: ak4 (105011919), ak2 (105012768), ak1 (105015118), 105024318, ak7b (105024732), ak8 (105027818), ak5 (105031414); adenylate kinase: ak6 (105025396); adenylate/nucleoside-diphosphate kinase: ak9 (105017495). Alternatively: Nucleoside triphosphate + AMP <=> NDP + ADP (R00333, EC 2.7.4.10). Catalysed by nucleoside-triphosphate--adenylate kinase: ak3 (105014790).
4. ADP => ATP. ATP + NDP <=> ADP + Nucleoside triphosphate (R00331, EC 2.7.4.6). Catalysed by nucleoside-diphosphate kinase: nme4 (105006448), nme7 (105011333), nme3 (105012832), 105013282, nme2a (105023055), nme6 (105028625); adenylate/nucleoside-diphosphate kinase: ak9.

Reaction sequence 5:
1. UMP <=> UDP. ATP + UMP <=> ADP + UDP (R00158, EC 2.7.4.14). Catalysed by UMP-CMP kinase: cmpk1 (105030370); UMP-CMP kinase 2, mitochondrial: cmpk2 (105026588).
2. UDP <=> UTP. ATP + UDP <=> ADP + UTP (R00156, EC 2.7.4.6). Catalysed by nucleoside-diphosphate kinase: nme4, nme7, nme3, 105013282, nme2a, nme6; adenylate/nucleoside-diphosphate kinase: ak9.
3. UTP => CTP. ATP + UTP + Ammonia <=> ADP + Orthophosphate + CTP (R00571, EC 6.3.4.2). Catalysed by CTP synthase: ctps1a (105012534). Alternatively: ATP + UTP + L-Glutamine + H2O <=> ADP + Orthophosphate + CTP + L-Glutamate (R00573, EC 6.3.4.2). Catalysed by CTP synthase: ctps1a.
4. CTP <=> CDP. ATP + CDP <=> ADP + CTP (R00570, EC 2.7.4.6). Catalysed by nucleoside-diphosphate kinase: nme4, nme7, nme3, 105013282, nme2a, nme6; adenylate/nucleoside-diphosphate kinase: ak9.

Reaction sequence 6:
1. Tetrahydrofolate => 5,10-Methylenetetrahydrofolate. 5,10-Methylenetetrahydrofolate + Glycine + H2O <=> Tetrahydrofolate + L-Serine (R00945, EC 2.1.2.1). Catalysed by glycine hydroxymethyltransferase: shmt2 (105006194), shmt1 (105030481).
2. 5,10-Methylenetetrahydrofolate <=> 5,10-Methenyltetrahydrofolate. 5,10-Methylenetetrahydrofolate + NADP+ <=> 5,10-Methenyltetrahydrofolate + NADPH (R01220, EC 1.5.1.5). Catalysed by methylenetetrahydrofolate dehydrogenase (NADP+) / methenyltetrahydrofolate cyclohydrolase / formyltetrahydrofolate synthetase: mthfd1b (105015635), 105021712. Alternatively: 5,10-Methylenetetrahydrofolate + NAD+ <=> 5,10-Methenyltetrahydrofolate + NADH (R01218, EC 1.5.1.15). Catalysed by methylenetetrahydrofolate dehydrogenase(NAD+) / 5,10-methenyltetrahydrofolate cyclohydrolase: mthfd2l (105014522), mthfd2 (105026116).
3. 5,10-Methenyltetrahydrofolate <=> 10-Formyltetrahydrofolate. 5,10-Methenyltetrahydrofolate + H2O <=> 10-Formyltetrahydrofolate + H+ (R01655, EC 3.5.4.9). Catalysed by methylenetetrahydrofolate dehydrogenase (NADP+) / methenyltetrahydrofolate cyclohydrolase / formyltetrahydrofolate synthetase: mthfd1b, 105021712; methylenetetrahydrofolate dehydrogenase(NAD+) / 5,10-methenyltetrahydrofolate cyclohydrolase: mthfd2l, mthfd2.
4. 10-Formyltetrahydrofolate => Tetrahydrofolate. Tetrahydrofolate + Formate + ATP <=> ADP + Orthophosphate + 10-Formyltetrahydrofolate (R00943, EC 6.3.4.3). Catalysed by methylenetetrahydrofolate dehydrogenase (NADP+) / methenyltetrahydrofolate cyclohydrolase / formyltetrahydrofolate synthetase: mthfd1b, 105021712; monofunctional C1-tetrahydrofolate synthase, mitochondrial: mthfd1l (105017489).

Reaction sequence 7:
1. Pantothenate => D-4'-Phosphopantothenate. ATP + Pantothenate <=> ADP + D-4'-Phosphopantothenate (R03018, EC 2.7.1.33). Catalysed by type II pantothenate kinase: pank1a (105008669), pank2 (105015853), pank1b (105025128).
2. D-4'-Phosphopantothenate => (R)-4'-Phosphopantothenoyl-L-cysteine. ATP + D-4'-Phosphopantothenate + L-Cysteine <=> AMP + Diphosphate + (R)-4'-Phosphopantothenoyl-L-cysteine (R04230, EC 6.3.2.51). Catalysed by phosphopantothenate---cysteine ligase (ATP): ppcs (105017418).
3. (R)-4'-Phosphopantothenoyl-L-cysteine => Pantetheine 4'-phosphate. (R)-4'-Phosphopantothenoyl-L-cysteine <=> Pantetheine 4'-phosphate + CO2 (R03269, EC 4.1.1.36). Catalysed by phosphopantothenoylcysteine decarboxylase: ppcdc (105007669).
4. Pantetheine 4'-phosphate => Dephospho-CoA. ATP + Pantetheine 4'-phosphate <=> Diphosphate + Dephospho-CoA (R03035, EC 2.7.7.3). Catalysed by phosphopantetheine adenylyltransferase / dephospho-CoA kinase: coasy (105028460).
5. Dephospho-CoA => CoA. ATP + Dephospho-CoA <=> ADP + CoA (R00130, EC 2.7.1.24). Catalysed by dephospho-CoA kinase: dcakd (105028456); phosphopantetheine adenylyltransferase / dephospho-CoA kinase: coasy.

Reaction sequence 8:
1. GTP => (8S)-3',8-Cyclo-7,8-dihydroguanosine 5'-triphosphate. GTP + S-Adenosyl-L-methionine + Reduced acceptor <=> (8S)-3',8-Cyclo-7,8-dihydroguanosine 5'-triphosphate + 5'-Deoxyadenosine + L-Methionine + Acceptor (R09394, EC 4.1.99.22). Catalysed by GTP 3',8-cyclase / cyclic pyranopterin monophosphate synthase: mocs1 (105007406).
2. (8S)-3',8-Cyclo-7,8-dihydroguanosine 5'-triphosphate => Precursor Z. (8S)-3',8-Cyclo-7,8-dihydroguanosine 5'-triphosphate + H2O <=> Precursor Z + Diphosphate (R11372, EC 4.6.1.17). Catalysed by GTP 3',8-cyclase / cyclic pyranopterin monophosphate synthase: mocs1.
3. Precursor Z => Molybdopterin. Precursor Z + 2 Thiocarboxy-[sulfur-carrier protein] <=> Molybdopterin + 2 Sulfur-carrier protein (R09395, EC 2.8.1.12). Catalysed by molybdopterin synthase catalytic subunit: mocs2 (105014940).
4. Molybdopterin => Adenylated molybdopterin. ATP + Molybdopterin <=> Diphosphate + Adenylated molybdopterin (R09726, EC 2.7.7.75). Catalysed by gephyrin: gphna (105026063).
5. Adenylated molybdopterin => Molybdoenzyme molybdenum cofactor. Adenylated molybdopterin + Molybdate <=> Molybdoenzyme molybdenum cofactor + AMP + H2O (R09735, EC 2.10.1.1). Catalysed by gephyrin: gphna.

Reaction sequence 9:
1. Octanoyl-[acp] => [Glycine cleavage system H]-N6-octanoyl-L-lysine. Octanoyl-[acp] + Glycine cleavage system H <=> [Glycine cleavage system H]-N6-octanoyl-L-lysine + Acyl-carrier protein (R12428, EC 2.3.1.181). Catalysed by lipoyl(octanoyl) transferase 2: lipt2 (105026792).
2. [Glycine cleavage system H]-N6-octanoyl-L-lysine => Dihydrolipoylprotein. [Glycine cleavage system H]-N6-octanoyl-L-lysine + [Fe-S] cluster scaffold protein carrying a [4Fe-4S]2+ cluster + 2 S-Adenosyl-L-methionine + 2 Reduced [2Fe-2S] ferredoxin + 8 H+ <=> Dihydrolipoylprotein + [Fe-S] cluster scaffold protein + 2 Hydrogen sulfide + 4 Fe2+ + 2 L-Methionine + 2 5'-Deoxyadenosine + 2 Oxidized [2Fe-2S] ferredoxin (R12424, EC 2.8.1.8). Catalysed by lipoyl synthase: lias (105009160).
3. Dihydrolipoylprotein => Enzyme N6-(dihydrolipoyl)lysine. Dihydrolipoylprotein + Lipoyl-carrier protein E2 <=> Glycine cleavage system H + Enzyme N6-(dihydrolipoyl)lysine (R12432, EC 2.3.1.204). Catalysed by lipoyltransferase 1: lipt1 (105019828).

Reaction sequence 10:
1. L-Glutamate => gamma-L-Glutamyl-L-cysteine. ATP + L-Glutamate + L-Cysteine <=> ADP + Orthophosphate + gamma-L-Glutamyl-L-cysteine (R00894, EC 6.3.2.2). Catalysed by glutamate---cysteine ligase catalytic subunit: gclc (105021355); glutamate---cysteine ligase regulatory subunit: gclm (105011750).
2. gamma-L-Glutamyl-L-cysteine => Glutathione. ATP + gamma-L-Glutamyl-L-cysteine + Glycine <=> ADP + Orthophosphate + Glutathione (R00497, EC 6.3.2.3). Catalysed by glutathione synthase: gss (105022993).

Reaction sequence 11 (genes listed for only part of it):
1. D-Glucose 1-phosphate => UDP-glucose. UTP + D-Glucose 1-phosphate <=> Diphosphate + UDP-glucose (R00289, EC 2.7.7.9). Catalysed by UTP--glucose-1-phosphate uridylyltransferase: ugp2b (105008298), 105021527.
2. UDP-glucose => UDP-glucuronate. UDP-glucose + H2O + 2 NAD+ <=> UDP-glucuronate + 2 NADH + 2 H+ (R00286, EC 1.1.1.22). Catalysed by UDPglucose 6-dehydrogenase: ugdh (105009162), 105010885.
3. UDP-glucuronate => beta-D-Glucuronoside. UDP-glucuronate + ROH <=> UDP + beta-D-Glucuronoside (R01383, EC 2.4.1.17). Catalysed by glucuronosyltransferase: 105007829, 105010391, 105011163, 105011164, 105011170, 105011171, 105014121, 105018372, 105020498, 105020516, 105020686, ugt5g2 (105024609), 105027373.
4. beta-D-Glucuronoside => D-Glucuronate. H2O + beta-D-Glucuronoside <=> D-Glucuronate + Alcohol (R01478, EC 3.2.1.31). Catalysed by beta-glucuronidase: gusb (105008283).
5. D-Glucuronate => L-Gulonate. L-Gulonate + NADP+ <=> D-Glucuronate + NADPH + H+ (R01481, EC 1.1.1.2). Catalysed by alcohol dehydrogenase (NADP+): akr1a1b (105005908), akr1a1a (105025564).
6. L-Gulonate => L-Gulono-1,4-lactone. L-Gulono-1,4-lactone + H2O <=> L-Gulonate (R02933, EC 3.1.1.17). Catalysed by gluconolactonase: rgn (105005821).
7. L-Gulono-1,4-lactone => Ascorbate. Reaction R03184 then R00647 or R10053. No gene is listed for this step.

Reaction sequence 12:
1. L-Glutamine => Carbamoyl phosphate. 2 ATP + L-Glutamine + HCO3- + H2O <=> 2 ADP + Orthophosphate + L-Glutamate + Carbamoyl phosphate (R00575, EC 6.3.5.5). Catalysed by carbamoyl-phosphate synthase / aspartate carbamoyltransferase / dihydroorotase: cad (105017763).
2. Carbamoyl phosphate => N-Carbamoyl-L-aspartate. Carbamoyl phosphate + L-Aspartate <=> Orthophosphate + N-Carbamoyl-L-aspartate (R01397, EC 2.1.3.2). Catalysed by carbamoyl-phosphate synthase / aspartate carbamoyltransferase / dihydroorotase: cad.
3. N-Carbamoyl-L-aspartate => (S)-Dihydroorotate. (S)-Dihydroorotate + H2O <=> N-Carbamoyl-L-aspartate (R01993, EC 3.5.2.3). Catalysed by carbamoyl-phosphate synthase / aspartate carbamoyltransferase / dihydroorotase: cad.
4. (S)-Dihydroorotate => Orotate. (S)-Dihydroorotate + Quinone <=> Orotate + Hydroquinone (R01868, EC 1.3.5.2). Catalysed by dihydroorotate dehydrogenase: dhodh (105030769).
5. Orotate + 5-Phospho-alpha-D-ribose 1-diphosphate => Orotidine 5'-phosphate. Orotidine 5'-phosphate + Diphosphate <=> Orotate + 5-Phospho-alpha-D-ribose 1-diphosphate (R01870, EC 2.4.2.10). Catalysed by uridine monophosphate synthetase: umps (105016153).
6. Orotidine 5'-phosphate => UMP. Orotidine 5'-phosphate <=> UMP + CO2 (R00965, EC 4.1.1.23). Catalysed by uridine monophosphate synthetase: umps.

Reaction sequence 13 (genes listed for only part of it):
1. L-Glutamyl-tRNA(Glu) => (S)-4-Amino-5-oxopentanoate. Reaction R04109. No gene is listed for this step.
2. (S)-4-Amino-5-oxopentanoate => 5-Aminolevulinate. Reaction R02272. No gene is listed for this step.
3. 5-Aminolevulinate => Porphobilinogen. Reaction R00036 (alad), as in step 2 of reaction sequence 1.
4. Porphobilinogen => Hydroxymethylbilane. Reaction R00084 (hmbsa, hmbsb), as in step 3 of reaction sequence 1.
5. Hydroxymethylbilane => Uroporphyrinogen III. Reaction R03165 (uros), as in step 4 of reaction sequence 1.
6. Uroporphyrinogen III => Coproporphyrinogen III. Reaction R03197 (urod), as in step 5 of reaction sequence 1.
7. Coproporphyrinogen III => Coproporphyrin III. Coproporphyrinogen III + 3 Oxygen <=> Coproporphyrin III + 3 Hydrogen peroxide (R04178, EC 1.3.3.15). Catalysed by protoporphyrinogen/coproporphyrinogen III oxidase: ppox.
8. Coproporphyrin III => Fe-coproporphyrin III. Fe-coproporphyrin III + 2 H+ <=> Coproporphyrin III + Fe2+ (R11329, EC 4.99.1.9). Catalysed by protoporphyrin/coproporphyrin ferrochelatase: fech.
9. Fe-coproporphyrin III => Heme. Reaction R11522. No gene is listed for this step.

Reaction sequence 14 (genes listed for only part of it):
1. L-Aspartate => Iminoaspartate. L-Aspartate + NAD+ <=> Iminoaspartate + NADH + H+ (R07410, EC 1.4.1.21). Catalysed by aspartate dehydrogenase: aspdh (105007708). Alternatively: L-Aspartate + NADP+ <=> Iminoaspartate + NADPH + H+ (R07407, EC 1.4.1.21). Catalysed by aspartate dehydrogenase: aspdh.
2. Iminoaspartate => Quinolinate. Reaction R04292. No gene is listed for this step.
3. Quinolinate => Nicotinate D-ribonucleotide. Reaction R03348 (qprt), as in step 7 of reaction sequence 2.
4. Nicotinate D-ribonucleotide => Deamino-NAD+. Reaction R03005 (nmnat2, nmnat3, nmnat1), as in step 8 of reaction sequence 2.
5. Deamino-NAD+ => NAD+. Reaction R00257 (nadsyn1), as in step 9 of reaction sequence 2.

Reaction sequence 15:
1. Octanoyl-[acp] => [Lipoyl-carrier protein E2]-N6-octanoyl-L-lysine. Octanoyl-[acp] + Lipoyl-carrier protein E2 <=> [Lipoyl-carrier protein E2]-N6-octanoyl-L-lysine + Acyl-carrier protein (R12427, EC 2.3.1.181). Catalysed by lipoyltransferase 1: lipt1.
2. [Lipoyl-carrier protein E2]-N6-octanoyl-L-lysine => Enzyme N6-(dihydrolipoyl)lysine. [Lipoyl-carrier protein E2]-N6-octanoyl-L-lysine + [Fe-S] cluster scaffold protein carrying a [4Fe-4S]2+ cluster + 2 S-Adenosyl-L-methionine + 2 Reduced [2Fe-2S] ferredoxin + 8 H+ <=> Enzyme N6-(dihydrolipoyl)lysine + [Fe-S] cluster scaffold protein + 2 Hydrogen sulfide + 4 Fe2+ + 2 L-Methionine + 2 5'-Deoxyadenosine + 2 Oxidized [2Fe-2S] ferredoxin (R12423, EC 2.8.1.8). Catalysed by lipoyl synthase: lias.
3. From the substrate of step 1: Octanoyl-[acp] => [Glycine cleavage system H]-N6-octanoyl-L-lysine. Reaction R12428 (lipt2), as in step 1 of reaction sequence 9.
4. [Glycine cleavage system H]-N6-octanoyl-L-lysine => Dihydrolipoylprotein. Reaction R12424 (lias), as in step 2 of reaction sequence 9.

Further reactions:
- L-Glutamate => L-Glutamyl-tRNA(Glu). tRNA(Glu) + L-Glutamate + ATP <=> L-Glutamyl-tRNA(Glu) + Diphosphate + AMP (R05578, EC 6.1.1.17). Catalysed by glutamyl-tRNA synthetase: ears2 (105008813); bifunctional glutamyl/prolyl-tRNA synthetase: eprs1 (105030940).
- Malonyl-[acp] methyl ester => 3-Ketoglutaryl-[acp] methyl ester. Malonyl-[acp] methyl ester + Malonyl-[acyl-carrier protein] <=> 3-Ketoglutaryl-[acp] methyl ester + CO2 + Acyl-carrier protein (R10115, EC 2.3.1.179). Catalysed by 3-oxoacyl-[acyl-carrier-protein] synthase II: oxsm (105012552).
- Glutaryl-[acp] methyl ester => 3-Ketopimeloyl-[acp] methyl ester. Glutaryl-[acp] methyl ester + Malonyl-[acyl-carrier protein] <=> 3-Ketopimeloyl-[acp] methyl ester + CO2 + Acyl-carrier protein (R10119, EC 2.3.1.179). Catalysed by 3-oxoacyl-[acyl-carrier-protein] synthase II: oxsm.
- Riboflavin => FMN. ATP + Riboflavin <=> ADP + FMN (R00549, EC 2.7.1.26). Catalysed by riboflavin kinase: rfk (105014465).
- FMN => FAD. ATP + FMN <=> Diphosphate + FAD (R00161, EC 2.7.7.2). Catalysed by FAD synthetase: flad1 (105024469).
- 5-Methoxy-2-methyl-3-(all-trans-polyprenyl)benzene-1,4-diol => 3-Demethylubiquinol. 5-Methoxy-2-methyl-3-(all-trans-polyprenyl)benzene-1,4-diol + Reduced acceptor + Oxygen <=> 3-Demethylubiquinol + Acceptor + H2O (R12067, EC 1.14.99.60). Catalysed by 3-demethoxyubiquinol 3-hydroxylase: coq7.
- Cob(II)yrinate a,c diamide => Adenosyl cobyrinate a,c diamide. 2 ATP + 2 Cob(II)yrinate a,c diamide + [Reduced NADPH---hemoprotein reductase] <=> 2 Triphosphate + 2 Adenosyl cobyrinate a,c diamide + [Oxidized NADPH---hemoprotein reductase] (R12184, EC 2.5.1.17). Catalysed by cob(I)alamin adenosyltransferase: mmab (105014439).
- D-Fructose 6-phosphate => D-Mannose 6-phosphate. D-Mannose 6-phosphate <=> D-Fructose 6-phosphate (R00772, EC 5.3.1.8). Catalysed by mannose-6-phosphate isomerase: mpi (105028539).
- D-Mannose 6-phosphate <=> D-Mannose 1-phosphate (R01818, EC 5.4.2.8). Catalysed by phosphomannomutase: pmm2 (105007599), pmm1 (105025780).
- D-Mannose 1-phosphate => GDP-mannose. GTP + D-Mannose 1-phosphate <=> Diphosphate + GDP-mannose (R00885, EC 2.7.7.13). Catalysed by mannose-1-phosphate guanylyltransferase: gmppb (105008908), gmppaa (105022409).
- Dihydropteroate => Dihydrofolate. ATP + Dihydropteroate + L-Glutamate <=> ADP + Orthophosphate + Dihydrofolate (R02237, EC 6.3.2.17). Catalysed by folylpolyglutamate synthase: 105014148, fpgs (105021791).
- Dihydrofolate <=> Tetrahydrofolate. Tetrahydrofolate + NAD+ <=> Dihydrofolate + NADH + H+ (R00936, EC 1.5.1.3). Catalysed by dihydrofolate reductase: zgc:153031 (105018154), dhfr (105025402).
- Dihydrofolate <=> Tetrahydrofolate. Tetrahydrofolate + NADP+ <=> Dihydrofolate + NADPH + H+ (R00939, EC 1.5.1.3). Catalysed by dihydrofolate reductase: zgc:153031, dhfr.
- 2-Oxo-3-hydroxy-4-phosphobutanoate <=> O-Phospho-4-hydroxy-L-threonine. O-Phospho-4-hydroxy-L-threonine + 2-Oxoglutarate <=> 2-Oxo-3-hydroxy-4-phosphobutanoate + L-Glutamate (R05085, EC 2.6.1.52). Catalysed by phosphoserine aminotransferase: psat1 (105008032).
- Pyridoxine phosphate => Pyridoxal phosphate. Pyridoxine phosphate + Oxygen <=> Hydrogen peroxide + Pyridoxal phosphate (R00278, EC 1.4.3.5). Catalysed by pyridoxamine 5'-phosphate oxidase: pnpo (105007302).
- Thiamin monophosphate => Thiamine. Thiamin monophosphate + H2O <=> Thiamine + Orthophosphate (R02135, EC 3.1.3.1). Catalysed by alkaline phosphatase: alpl (105017239), alpi.2 (105026908).
- Thiamine => Thiamin diphosphate. ATP + Thiamine <=> AMP + Thiamin diphosphate (R00619, EC 2.7.6.2). Catalysed by thiamine pyrophosphokinase: tpk1 (105022045).
- L-Valine <=> 3-Methyl-2-oxobutanoic acid. L-Valine + 2-Oxoglutarate <=> 3-Methyl-2-oxobutanoic acid + L-Glutamate (R01214, EC 2.6.1.42). Catalysed by branched-chain amino acid aminotransferase: bcat2 (105012929), bcat1 (105020128).
- 3-Aminopropanal => beta-Alanine. 3-Aminopropanal + NAD+ + H2O <=> beta-Alanine + NADH + H+ (R00904, EC 1.2.1.3). Catalysed by aldehyde dehydrogenase (NAD+): 105012201, 105012931, aldh2 (105019148), aldh3a2b (105027517), aldh16a1 (105031445).
- 7,8-Dihydroneopterin 3'-triphosphate => 7,8-Dihydroneopterin. 7,8-Dihydroneopterin 3'-triphosphate + 3 H2O <=> 7,8-Dihydroneopterin + 3 Orthophosphate (R04620, EC 3.1.3.1). Catalysed by alkaline phosphatase: alpl, alpi.2.
- Phylloquinol => Vitamin K1 epoxide. Gla protein + Vitamin K1 epoxide + H2O <=> Gla protein precursor + Phylloquinol + CO2 + Oxygen (R05144, EC 4.1.1.90). Catalysed by vitamin K-dependent gamma-carboxylase: ggcx (105014991).
- Vitamin K1 epoxide => Phylloquinone. Phylloquinone + Oxidized dithiothreitol + H2O <=> Vitamin K1 epoxide + Dithiothreitol (R03511, EC 1.17.4.4). Catalysed by vitamin-K-epoxide reductase (warfarin-sensitive): vkorc1 (105007720), vkorc1l1 (105008282).
- Heme => Heme O. Heme + H2O + trans,trans-Farnesyl diphosphate <=> Heme O + Diphosphate (R07411, EC 2.5.1.141). Catalysed by heme o synthase: cox10 (105021168).
- Heme O => Heme A. Heme O + H2O + 2 Acceptor <=> Heme A + 2 Reduced acceptor (R07412, EC 1.17.99.9). Catalysed by heme a synthase: cox15 (105005795).
- GTP => 7,8-Dihydroneopterin 3'-triphosphate. GTP + H2O <=> 7,8-Dihydroneopterin 3'-triphosphate + Formate (R00424, EC 3.5.4.16). Catalysed by GTP cyclohydrolase IA: 105010711, gch1 (105023276).
- 7,8-Dihydroneopterin 3'-triphosphate => 6-Pyruvoyltetrahydropterin. 7,8-Dihydroneopterin 3'-triphosphate <=> 6-Pyruvoyltetrahydropterin + Triphosphate (R04286, EC 4.2.3.12). Catalysed by 6-pyruvoyltetrahydropterin/6-carboxytetrahydropterin synthase: pts (105023007).
- 6-Pyruvoyltetrahydropterin => Tetrahydrobiopterin. Tetrahydrobiopterin + 2 NADP+ <=> 6-Pyruvoyltetrahydropterin + 2 NADPH + 2 H+ (R08208, EC 1.1.1.153). Catalysed by sepiapterin reductase: spra (105015102).
- Menaquinol => 2,3-Epoxymenaquinone. 2,3-Epoxymenaquinone + Gla protein + H2O <=> Menaquinol + Gla protein precursor + CO2 + Oxygen (R09991, EC 4.1.1.90). Catalysed by vitamin K-dependent gamma-carboxylase: ggcx.
- 2,3-Epoxymenaquinone => Menaquinone. 2,3-Epoxymenaquinone + Dithiothreitol <=> Menaquinone + Oxidized dithiothreitol + H2O (R09992, EC 1.17.4.4). Catalysed by vitamin-K-epoxide reductase (warfarin-sensitive): vkorc1, vkorc1l1.
- NAD+ => NADP+. ATP + NAD+ <=> ADP + NADP+ (R00104, EC 2.7.1.23). Catalysed by NAD+ kinase: nadka (105013687), nadkb (105022770), nadk2 (105025172).
- Dihydrofolate <=> Folate. Dihydrofolate + NAD+ <=> Folate + NADH + H+ (R02235, EC 1.5.1.3). Catalysed by dihydrofolate reductase: zgc:153031, dhfr.
- Folate => Tetrahydrofolate. Tetrahydrofolate + 2 NAD+ <=> Folate + 2 NADH + 2 H+ (R00937, EC 1.5.1.3). Catalysed by dihydrofolate reductase: zgc:153031, dhfr.
- Tetrahydrofolate <=> THF-L-glutamate. ATP + Tetrahydrofolate + L-Glutamate <=> ADP + Orthophosphate + THF-L-glutamate (R00942, EC 6.3.2.17). Catalysed by folylpolyglutamate synthase: 105014148, fpgs.
- Folate => Tetrahydrofolate. Tetrahydrofolate + 2 NADP+ <=> Folate + 2 NADPH + 2 H+ (R00940, EC 1.5.1.3). Catalysed by dihydrofolate reductase: zgc:153031, dhfr.
- Dihydrofolate <=> Folate. Dihydrofolate + NADP+ <=> Folate + NADPH + H+ (R02236, EC 1.5.1.3). Catalysed by dihydrofolate reductase: zgc:153031, dhfr.
- Enzyme N6-(dihydrolipoyl)lysine <=> Enzyme N6-(lipoyl)lysine. Enzyme N6-(dihydrolipoyl)lysine + NAD+ <=> Enzyme N6-(lipoyl)lysine + NADH + H+ (R07618, EC 1.8.1.4). Catalysed by dihydrolipoyl dehydrogenase: dldh (105018623).
- Pyridoxal <=> Pyridoxal phosphate. Pyridoxal phosphate + H2O <=> Pyridoxal + Orthophosphate (R00173, EC 3.1.3.74). Catalysed by pyridoxal phosphatase: pdxp (105008795), 105014280; pyridoxal phosphate phosphatase PHOSPHO2: 105019908.
- Pyridoxal <=> Pyridoxal phosphate. ATP + Pyridoxal <=> ADP + Pyridoxal phosphate (R00174, EC 2.7.1.35). Catalysed by pyridoxine kinase: 105008768.
- L-Methionine => S-Adenosyl-L-methionine. Orthophosphate + Diphosphate + S-Adenosyl-L-methionine <=> ATP + L-Methionine + H2O (R00177, EC 2.5.1.6). Catalysed by S-adenosylmethionine synthetase: 105006852, mat1a (105010620), mat2b (105011308), mat2al (105014809), mat2aa (105014852), mat2ab (105026123).
- Nicotinate => Nicotinate D-ribonucleotide. Nicotinate D-ribonucleotide + Diphosphate + ADP + Orthophosphate <=> Nicotinate + 5-Phospho-alpha-D-ribose 1-diphosphate + ATP + H2O + H+ (R01724, EC 6.3.4.21). Catalysed by nicotinate phosphoribosyltransferase: naprt (105011954).
- Cob(I)alamin => Cobamide coenzyme. ATP + Cob(I)alamin <=> Triphosphate + Cobamide coenzyme (R01492, EC 2.5.1.17). Catalysed by cob(I)alamin adenosyltransferase: mmab.
- Pyridoxine <=> Pyridoxine phosphate. ATP + Pyridoxine <=> ADP + Pyridoxine phosphate (R01909, EC 2.7.1.35). Catalysed by pyridoxine kinase: 105008768.
- Pyridoxine <=> Pyridoxine phosphate. Pyridoxine + Orthophosphate <=> Pyridoxine phosphate + H2O (R01911, EC 3.1.3.74). Catalysed by pyridoxal phosphatase: pdxp, 105014280; pyridoxal phosphate phosphatase PHOSPHO2: 105019908.
- Retinol <=> Retinal. Retinol + NAD+ <=> Retinal + NADH + H+ (R02124, EC 1.1.1.105). Catalysed by all-trans-retinol dehydrogenase (NAD+): sdr16c5a (105008851), sdr16c5b (105028193).
- 3-(4-Hydroxyphenyl)pyruvate => Homogentisate. 3-(4-Hydroxyphenyl)pyruvate + Oxygen <=> Homogentisate + CO2 (R02521, EC 1.13.11.27). Catalysed by 4-hydroxyphenylpyruvate dioxygenase: hpda (105006828), hpdb (105024848).
- L-Cysteine => [Enzyme]-S-sulfanylcysteine. [Enzyme]-cysteine + L-Cysteine <=> [Enzyme]-S-sulfanylcysteine + L-Alanine (R07460, EC 2.8.1.7). Catalysed by cysteine desulfurase: nfs1 (105017459).
- Retinol <=> Retinal. Retinol + NADP+ <=> Retinal + NADPH + H+ (R08379, EC 1.1.1.300). Catalysed by short-chain dehydrogenase/reductase 3: dhrs3a (105013897); retinol dehydrogenase 13: rdh13 (105021270).
- 7,8-Dihydrobiopterin => Tetrahydrobiopterin. Tetrahydrobiopterin + NADP+ <=> 7,8-Dihydrobiopterin + NADPH + H+ (R11765, EC 1.5.1.3). Catalysed by dihydrofolate reductase: zgc:153031, dhfr.
- THF-polyglutamate <=> THF-polyglutamate. ATP + THF-polyglutamate(n) + L-Glutamate <=> ADP + Orthophosphate + THF-polyglutamate(n+1) (R04241, EC 6.3.2.17). Catalysed by folylpolyglutamate synthase: 105014148, fpgs.
- THF-polyglutamate => Tetrahydrofolate. THF-polyglutamate + (n-1) H2O <=> Tetrahydrofolate + (n-1) L-Glutamate (R04242, EC 3.4.19.9). Catalysed by gamma-glutamyl hydrolase: zgc:171566 (105006271), rnf122 (105014093), ggh (105019553).

Name of this pathway: Biosynthesis of cofactors - Esox lucius (northern pike)
KEGG pathway els01240
Class: Pathway map

Modules complete in this genome:
- Ubiquinone biosynthesis, eukaryotes, 4-hydroxybenzoate + polyprenyl-PP => ubiquinone (M00128)
- Adenine ribonucleotide biosynthesis, IMP => ADP,ATP (M00049)
- Pyrimidine ribonucleotide biosynthesis, UMP => UDP/UTP,CDP/CTP (M00052)
- C1-unit interconversion, eukaryotes (M00141)
- Glutathione biosynthesis, glutamate => glutathione (M00118)
- Coenzyme A biosynthesis, pantothenate => CoA (M00120)
- Heme biosynthesis, animals and fungi, glycine => heme (M00868)
- Tetrahydrobiopterin biosynthesis, GTP => BH4 (M00842)
- Lipoic acid biosynthesis, eukaryotes, octanoyl-ACP => dihydrolipoyl-H (M00882)
- Lipoic acid biosynthesis, animals and bacteria, octanoyl-ACP => dihydrolipoyl-H => dihydrolipoyl-E2 (M00883)
- Molybdenum cofactor biosynthesis, GTP => molybdenum cofactor (M00880)
- NAD biosynthesis, tryptophan => quinolinate => NAD (M00912)
